Pathway: Nucleotide metabolism - Tardiphaga robiniae
KEGG pathway trb01232
Organism: Tardiphaga robiniae (Prokaryotes > Bacteria > Alphaproteobacteria > Tardiphaga)
The steps and any description are KEGG's general ones. This genome's genes are matched to them by orthology.
Class: Pathway map

## Deoxyribonucleotide biosynthesis, ADP/GDP/CDP/UDP => dATP/dGTP/dCTP/dUTP (module M00053, complete in this genome)
1. ADP => dADP. dADP + Thioredoxin disulfide + H2O <=> Thioredoxin + ADP (R02017, EC 1.17.4.1). Catalysed by ribonucleoside-diphosphate reductase alpha chain: HB776_09155, HB776_29515; ribonucleoside-diphosphate reductase beta chain: HB776_29520.
2. dADP <=> dATP. ATP + dADP <=> ADP + dATP (R01137, EC 2.7.4.6). Catalysed by nucleoside-diphosphate kinase: ndk (HB776_10180).
3. New starting compound: GDP => dGDP. dGDP + Thioredoxin disulfide + H2O <=> GDP + Thioredoxin (R02019, EC 1.17.4.1). Catalysed by ribonucleoside-diphosphate reductase alpha chain: HB776_09155, HB776_29515; ribonucleoside-diphosphate reductase beta chain: HB776_29520.
4. dGDP <=> dGTP. ATP + dGDP <=> ADP + dGTP (R01857, EC 2.7.4.6). Catalysed by nucleoside-diphosphate kinase: ndk.
5. New starting compound: CDP => dCDP. dCDP + Thioredoxin disulfide + H2O <=> Thioredoxin + CDP (R02024, EC 1.17.4.1). Catalysed by ribonucleoside-diphosphate reductase alpha chain: HB776_09155, HB776_29515; ribonucleoside-diphosphate reductase beta chain: HB776_29520.
6. dCDP <=> dCTP. ATP + dCDP <=> ADP + dCTP (R02326, EC 2.7.4.6). Catalysed by nucleoside-diphosphate kinase: ndk.
7. New starting compound: UDP <=> dUDP. dUDP + Thioredoxin disulfide + H2O <=> Thioredoxin + UDP (R02018, EC 1.17.4.1). Catalysed by ribonucleoside-diphosphate reductase alpha chain: HB776_09155, HB776_29515; ribonucleoside-diphosphate reductase beta chain: HB776_29520.
8. dUDP <=> dUTP. ATP + dUDP <=> ADP + dUTP (R02331, EC 2.7.4.6). Catalysed by nucleoside-diphosphate kinase: ndk.

## Pyrimidine deoxyribonucleotide biosynthesis, UDP => dTTP (module M00938, complete in this genome)
1. UDP <=> dUDP. Reaction R02018 (HB776_09155, HB776_29515, HB776_29520), as in step 7 of module M00053.
2. dUDP <=> dUTP. Reaction R02331 (ndk), as in step 8 of module M00053.
3. dUTP => dUMP. dUTP + H2O <=> dUMP + Diphosphate (R02100, EC 3.6.1.23). Catalysed by dUTP diphosphatase: dut (HB776_24785).
4. dUMP => dTMP. dUMP + 5,10-Methylenetetrahydrofolate <=> Dihydrofolate + dTMP (R02101, EC 2.1.1.45). Catalysed by thymidylate synthase: thyA (HB776_02360).
5. dTMP => dTDP. ATP + dTMP <=> ADP + dTDP (R02094, EC 2.7.4.9). Catalysed by dTMP kinase: HB776_07605.
6. dTDP <=> dTTP. ATP + dTDP <=> ADP + dTTP (R02093, EC 2.7.4.6). Catalysed by nucleoside-diphosphate kinase: ndk.

## Guanine ribonucleotide biosynthesis, IMP => GDP,GTP (module M00050, complete in this genome)
1. IMP => Xanthosine 5'-phosphate. IMP + NAD+ + H2O <=> Xanthosine 5'-phosphate + NADH + H+ (R01130, EC 1.1.1.205). Catalysed by IMP dehydrogenase: guaB (HB776_10825).
2. Xanthosine 5'-phosphate => GMP. ATP + Xanthosine 5'-phosphate + Ammonia <=> AMP + Diphosphate + GMP (R01230, EC 6.3.5.2). Catalysed by GMP synthase (glutamine-hydrolysing): guaA (HB776_10790). Alternatively: ATP + Xanthosine 5'-phosphate + L-Glutamine + H2O <=> AMP + Diphosphate + GMP + L-Glutamate (R01231, EC 6.3.5.2). Catalysed by GMP synthase (glutamine-hydrolysing): guaA.
3. GMP <=> GDP. ATP + GMP <=> ADP + GDP (R00332, EC 2.7.4.8). Catalysed by guanylate kinase: gmk (HB776_10300).
4. GDP <=> GTP. ATP + GDP <=> ADP + GTP (R00330, EC 2.7.4.6). Catalysed by nucleoside-diphosphate kinase: ndk.

## Pyrimidine ribonucleotide biosynthesis, UMP => UDP/UTP,CDP/CTP (module M00052, complete in this genome)
1. UMP <=> UDP. ATP + UMP <=> ADP + UDP (R00158, EC 2.7.4.22). Catalysed by uridylate kinase: HB776_06545.
2. UDP <=> UTP. ATP + UDP <=> ADP + UTP (R00156, EC 2.7.4.6). Catalysed by nucleoside-diphosphate kinase: ndk.
3. UTP => CTP. ATP + UTP + Ammonia <=> ADP + Orthophosphate + CTP (R00571, EC 6.3.4.2). Catalysed by CTP synthase: HB776_06740. Alternatively: ATP + UTP + L-Glutamine + H2O <=> ADP + Orthophosphate + CTP + L-Glutamate (R00573, EC 6.3.4.2). Catalysed by CTP synthase: HB776_06740.
4. CTP <=> CDP. ATP + CDP <=> ADP + CTP (R00570, EC 2.7.4.6). Catalysed by nucleoside-diphosphate kinase: ndk.

## Adenine ribonucleotide degradation, AMP => Urate (module M00958, complete in this genome)
1. AMP => IMP. Reaction R00181. No gene is listed for this step.
2. IMP => Inosine. IMP + H2O <=> Inosine + Orthophosphate (R01126, EC 3.1.3.5). Catalysed by 5'-nucleotidase: HB776_18935; 5'/3'-nucleotidase: surE (HB776_06980).
3. From the substrate of step 1: AMP => Adenosine. AMP + H2O <=> Adenosine + Orthophosphate (R00183, EC 3.1.3.5). Catalysed by 5'-nucleotidase: HB776_18935; 5'/3'-nucleotidase: surE.
4. Adenosine => Inosine. Adenosine + H2O <=> Inosine + Ammonia (R01560, EC 3.5.4.4). Catalysed by purine-nucleoside/S-methyl-5'-thioadenosine phosphorylase / adenosine deaminase: pgeF (HB776_30015).
5. Inosine <=> Hypoxanthine. Inosine + Orthophosphate <=> Hypoxanthine + alpha-D-Ribose 1-phosphate (R01863, EC 2.4.2.1). Catalysed by purine-nucleoside/S-methyl-5'-thioadenosine phosphorylase / adenosine deaminase: pgeF.
6. Hypoxanthine => Xanthine. Hypoxanthine + NAD+ + H2O <=> Xanthine + NADH + H+ (R01768, EC 1.17.1.4). Catalysed by xanthine dehydrogenase YagR molybdenum-binding subunit: HB776_04735, HB776_16740; xanthine dehydrogenase YagS FAD-binding subunit: HB776_04730, HB776_16745; xanthine dehydrogenase YagT iron-sulfur-binding subunit: HB776_04725, HB776_16750.
7. Xanthine => Urate. Xanthine + NAD+ + H2O <=> Urate + NADH + H+ (R02103, EC 1.17.1.4). Catalysed by xanthine dehydrogenase YagR molybdenum-binding subunit: HB776_04735, HB776_16740; xanthine dehydrogenase YagS FAD-binding subunit: HB776_04730, HB776_16745; xanthine dehydrogenase YagT iron-sulfur-binding subunit: HB776_04725, HB776_16750.

## Adenine ribonucleotide biosynthesis, IMP => ADP,ATP (module M00049, complete in this genome)
1. IMP => N6-(1,2-Dicarboxyethyl)-AMP. GTP + IMP + L-Aspartate <=> GDP + Orthophosphate + N6-(1,2-Dicarboxyethyl)-AMP (R01135, EC 6.3.4.4). Catalysed by adenylosuccinate synthase: HB776_30485.
2. N6-(1,2-Dicarboxyethyl)-AMP => AMP. N6-(1,2-Dicarboxyethyl)-AMP <=> Fumarate + AMP (R01083, EC 4.3.2.2). Catalysed by adenylosuccinate lyase: HB776_13385.
3. AMP <=> ADP. ATP + AMP <=> 2 ADP (R00127, EC 2.7.4.3). Catalysed by adenylate kinase: HB776_11760.
4. ADP <=> ATP. ATP + NDP <=> ADP + Nucleoside triphosphate (R00331, EC 2.7.4.6). Catalysed by nucleoside-diphosphate kinase: ndk.

## Guanine ribonucleotide degradation, GMP => Urate (module M00959, partly present)
1. GMP => Guanosine. GMP + H2O <=> Guanosine + Orthophosphate (R01227, EC 3.1.3.5). Catalysed by 5'-nucleotidase: HB776_18935; 5'/3'-nucleotidase: surE.
2. Guanosine <=> Guanine. Guanosine + Orthophosphate <=> Guanine + alpha-D-Ribose 1-phosphate (R02147, EC 2.4.2.1). Catalysed by purine-nucleoside/S-methyl-5'-thioadenosine phosphorylase / adenosine deaminase: pgeF.
3. Guanine => Xanthine. Reaction R01676. No gene is listed for this step.
4. Xanthine => Urate. Reaction R02103 (HB776_04735, HB776_16740, HB776_04730, HB776_16745, HB776_04725, HB776_16750), as in step 7 of module M00958.

## Further reactions
* AMP => Adenine. AMP + H2O <=> Adenine + D-Ribose 5-phosphate (R00182, EC 3.2.2.4). Catalysed by AMP nucleosidase: HB776_27455.
* Adenine <=> AMP. AMP + Diphosphate <=> Adenine + 5-Phospho-alpha-D-ribose 1-diphosphate (R00190, EC 2.4.2.7). Catalysed by adenine phosphoribosyltransferase: HB776_28205.
* dGTP => Deoxyguanosine. dGTP + H2O <=> Deoxyguanosine + Triphosphate (R01856, EC 3.1.5.1). Catalysed by dGTPase: HB776_06920.
* dGMP => Deoxyguanosine. dGMP + H2O <=> Deoxyguanosine + Orthophosphate (R01968, EC 3.1.3.5, 3.1.3.89). Catalysed by 5'-nucleotidase: HB776_18935; 5'/3'-nucleotidase: surE; 5'-nucleotidase: HB776_19965.
* Guanine => GMP. GMP + Diphosphate <=> Guanine + 5-Phospho-alpha-D-ribose 1-diphosphate (R01229, EC 2.4.2.22). Catalysed by xanthine phosphoribosyltransferase: gpt (HB776_13020).
* dGMP <=> dGDP. ATP + dGMP <=> ADP + dGDP (R02090, EC 2.7.4.8). Catalysed by guanylate kinase: gmk.
* Cytosine => Uracil. Cytosine + H2O <=> Uracil + Ammonia (R00974, EC 3.5.4.1). Catalysed by cytosine/creatinine deaminase: HB776_15305, HB776_27855.
* Uracil => UMP. UMP + Diphosphate <=> Uracil + 5-Phospho-alpha-D-ribose 1-diphosphate (R00966, EC 2.4.2.9). Catalysed by uracil phosphoribosyltransferase: upp (HB776_09055).
* UMP => Uridine. UMP + H2O <=> Uridine + Orthophosphate (R00963, EC 3.1.3.5). Catalysed by 5'-nucleotidase: HB776_18935; 5'/3'-nucleotidase: surE.
* CMP => Cytidine. CMP + H2O <=> Cytidine + Orthophosphate (R00511, EC 3.1.3.5). Catalysed by 5'-nucleotidase: HB776_18935; 5'/3'-nucleotidase: surE.
* CMP <=> CDP. ATP + CMP <=> ADP + CDP (R00512, EC 2.7.4.25). Catalysed by CMP/dCMP kinase: HB776_24695.
* dUMP => dUDP. ATP + dUMP <=> ADP + dUDP (R02098, EC 2.7.4.9). Catalysed by dTMP kinase: HB776_07605.
* dUMP => Deoxyuridine. dUMP + H2O <=> Deoxyuridine + Orthophosphate (R02102, EC 3.1.3.5, 3.1.3.89). Catalysed by 5'-nucleotidase: HB776_18935; 5'/3'-nucleotidase: surE; 5'-nucleotidase: HB776_19965.
* dCMP => Deoxycytidine. dCMP + H2O <=> Deoxycytidine + Orthophosphate (R01664, EC 3.1.3.5, 3.1.3.89). Catalysed by 5'-nucleotidase: HB776_18935; 5'/3'-nucleotidase: surE; 5'-nucleotidase: HB776_19965.
* dCMP <=> dCDP. ATP + dCMP <=> ADP + dCDP (R01665, EC 2.7.4.25). Catalysed by CMP/dCMP kinase: HB776_24695.
* dCTP => dUTP. dCTP + H2O <=> dUTP + Ammonia (R02325, EC 3.5.4.13). Catalysed by dCTP deaminase: HB776_26255.
* dTMP => Thymidine. dTMP + H2O <=> Thymidine + Orthophosphate (R01569, EC 3.1.3.5, 3.1.3.89). Catalysed by 5'-nucleotidase: HB776_18935; 5'/3'-nucleotidase: surE; 5'-nucleotidase: HB776_19965.
* dTTP => dTMP. dTTP + H2O <=> dTMP + Diphosphate (R11323, EC 3.6.1.9, 3.6.1.-). Catalysed by nucleoside triphosphate diphosphatase: mazG (HB776_07955); nucleoside triphosphate pyrophosphatase: HB776_18255, HB776_24110.
* Adenosine <=> Adenine. Adenosine + Orthophosphate <=> Adenine + alpha-D-Ribose 1-phosphate (R01561, EC 2.4.2.1). Catalysed by purine-nucleoside/S-methyl-5'-thioadenosine phosphorylase / adenosine deaminase: pgeF.
* Xanthine => Xanthosine 5'-phosphate. Xanthosine 5'-phosphate + Diphosphate <=> Xanthine + 5-Phospho-alpha-D-ribose 1-diphosphate (R02142, EC 2.4.2.22). Catalysed by xanthine phosphoribosyltransferase: gpt.
* Xanthosine 5'-phosphate => Xanthosine. Xanthosine 5'-phosphate + H2O <=> Xanthosine + Orthophosphate (R02719, EC 3.1.3.5). Catalysed by 5'-nucleotidase: HB776_18935; 5'/3'-nucleotidase: surE.
* ATP => AMP. ATP + H2O <=> AMP + Diphosphate (R00087, EC 3.6.1.9). Catalysed by nucleoside triphosphate diphosphatase: mazG.
* GTP => GMP. GTP + H2O <=> GMP + Diphosphate (R00426, EC 3.6.1.9). Catalysed by nucleoside triphosphate diphosphatase: mazG.
* UTP => UMP. UTP + H2O <=> UMP + Diphosphate (R00662, EC 3.6.1.9, 3.6.1.-). Catalysed by nucleoside triphosphate diphosphatase: mazG; nucleoside triphosphate pyrophosphatase: HB776_18255, HB776_24110.
* CTP => CMP. CTP + H2O <=> CMP + Diphosphate (R00515, EC 3.6.1.9, 3.6.1.-). Catalysed by nucleoside triphosphate diphosphatase: mazG; nucleoside triphosphate pyrophosphatase: HB776_18255, HB776_24110.
* XTP => Xanthosine 5'-phosphate. XTP + H2O <=> Xanthosine 5'-phosphate + Diphosphate (R02720, EC 3.6.1.66). Catalysed by XTP/dITP diphosphohydrolase: rdgB (HB776_24255).
* dIDP <=> dITP. ATP + dIDP <=> ADP + dITP (R03530, EC 2.7.4.6). Catalysed by nucleoside-diphosphate kinase: ndk.
* dITP => 2'-Deoxyinosine 5'-phosphate. dITP + H2O <=> 2'-Deoxyinosine 5'-phosphate + Diphosphate (R03531, EC 3.6.1.66). Catalysed by XTP/dITP diphosphohydrolase: rdgB.
* 2'-Deoxyinosine 5'-phosphate => Deoxyinosine. 2'-Deoxyinosine 5'-phosphate + H2O <=> Deoxyinosine + Orthophosphate (R12958, EC 3.1.3.5, 3.1.3.89). Catalysed by 5'-nucleotidase: HB776_18935; 5'/3'-nucleotidase: surE; 5'-nucleotidase: HB776_19965.
* IDP <=> ITP. ATP + IDP <=> ADP + ITP (R00722, EC 2.7.4.6). Catalysed by nucleoside-diphosphate kinase: ndk.
* dAMP <=> dADP. ATP + dAMP <=> ADP + dADP (R01547, EC 2.7.4.3). Catalysed by adenylate kinase: HB776_11760.
* dAMP => Deoxyadenosine. dAMP + H2O <=> Deoxyadenosine + Orthophosphate (R02088, EC 3.1.3.5, 3.1.3.89). Catalysed by 5'-nucleotidase: HB776_18935; 5'/3'-nucleotidase: surE; 5'-nucleotidase: HB776_19965.

## Modules complete in this genome
* Adenine ribonucleotide biosynthesis, IMP => ADP,ATP (M00049)
* Guanine ribonucleotide biosynthesis, IMP => GDP,GTP (M00050)
* Pyrimidine ribonucleotide biosynthesis, UMP => UDP/UTP,CDP/CTP (M00052)
* Deoxyribonucleotide biosynthesis, ADP/GDP/CDP/UDP => dATP/dGTP/dCTP/dUTP (M00053)
* Pyrimidine deoxyribonucleotide biosynthesis, UDP => dTTP (M00938)
* Adenine ribonucleotide degradation, AMP => Urate (M00958)
